EMBL GEMs Collinsella aerofaciens ATCC 25986: Exchange and demand reactions
Organism: Collinsella aerofaciens ATCC 25986
104 reactions.

Boundary reactions, extracellular space, both ways: (S)-Propane-1,2-diol; D-Glucose; H2O; H+; 2-Phosphoglycolate; L-Leucine; 3 Hydroxyphenylacetic acid; 3'-UMP; L-Alanine; Chloride; Acetaldehyde; N-Acetyl-D-glucosamine; Choline; N-Acetyl-D-mannosamine; Phosphate; Riboflavin; R Acetoin; Ammonium; Adenine; D-Alanyl-D-alanine; L-Cysteine; D-Alanine; L-Glutamine; L-Threonine; L-Arginine; Cys-Gly; Maltose; D Arabinose; Fe3+; Arbutin; L-Lysine; Ornithine; Potassium; Beta-Alanine; Cellobiose; Methanol; Alpha Methyl D glucoside; Beta Methylglucoside; Benzoate; Calcium; Magnesium; Mn2+; Co2+; Zinc; Succinate; Formate; CO2; Coenzyme A; Cu2+; O2; L-Glutamate; Diacetyl; 2-Dehydro-3-deoxy-D-gluconate; D-Lactate; D-Galacturonate; Fe2+; Folate; D-Fructose; Glycerophosphoglycerol; Beta D-Galactose; D-Glucosamine; D-Gluconate; D-Glucuronate; D-Glyceraldehyde; Glycine betaine; Glycerol; Guanine; Hydrogen sulfide; 4-Hydroxyphenylacetate; Hydroquinone; Hypoxanthine; Indole 3 acetaldehyde; L-Isoleucine; Lactose; Maltoheptaose; D-Mannose; Two linked disacharide pentapeptide murein units (uncrosslinked, middle of chain); Two disacharide linked murein units, pentapeptide crosslinked tetrapeptide (A2pm->D-ala) (middle of chain); Three disacharide linked murein units (pentapeptide crosslinked tetrapeptide (A2pm->D-ala) tetrapeptide corsslinked tetrapeptide (A2pm->D-ala)) (middle of chain); Two disacharide linked murein units, tetrapeptide corsslinked tetrapeptide (A2pm->D-ala) (middle of chain); Three disacharide linked murein units (tetrapeptide crosslinked tetrapeptide (A2pm->D-ala) & tetrapeptide corsslinked tetrapeptide (A2pm->D-ala)) (middle of chain); Two linked disacharide pentapeptide and tetrapeptide murein units (uncrosslinked, middle of chain); Two linked disacharide tetrapeptide murein units (uncrosslinked, middle of chain); Two linked disacharide tetrapeptide and tripeptide murein units (uncrosslinked, middle of chain); Two linked disacharide pentapeptide and tripeptide murein units (uncrosslinked, middle of chain); Molybdate; Nicotinate; Nitrite; Undecaprenyl diphosphate galactose-rhamnose-mannose-abequose-acetyl; (R)-Pantothenate; Psicoselysine; Putrescine; Sulfate; Urate; L-Valine; Raffinose; Urea; Sucrose; Trehalose; Xanthine.
Boundary reactions, cytosol, leaves the system: 2-Octaprenyl-6-hydroxyphenol; 4-Hydroxy-benzyl alcohol; Molybdate; (2R,4S)-2-methyl-2,3,3,4-tetrahydroxytetrahydrofuran.